Tryptophan metabolism in Mesosutterella multiformis
Subsystem of 2259133.3 (emmamglass/ProbioticsAndWomensHealth), a genome-scale metabolic model of Mesosutterella multiformis. It holds 10 reactions and 7 genes.
The model file names no subsystems; reactions are grouped by the subsystem or pathway that their identifiers have in BiGG, VMH, KEGG or MetaCyc, so a group may be only a fragment of its pathway.
Identifiers like vat:B7L28_07005 are KEGG genes, often of other species, which seem to stand in for this genome's matching genes.

- 5-Hydroxyindoleacetaldehyde + H2O + NAD <-> 5-Hydroxyindoleacetate + NADH + 2 H+ in the cytosol. 5-Hydroxyindoleacetaldehyde:NAD+ oxidoreductase (EC 1.2.1.3), encoded by vat:B7L28_07005 or dho:Dia5BBH33_02840.
- Indoleacetaldehyde + H2O + NAD <-> Indoleacetate + NADH + 2 H+ in the cytosol. Indole-3-acetaldehyde:NAD+ oxidoreductase (EC 1.2.1.3), encoded by vat:B7L28_07005 or dho:Dia5BBH33_02840.
- 3-Indoleacetonitrile + 2 H2O <-> NH3 + Indoleacetate in the cytosol. 3-Indoleacetonitrile aminohydrolase (EC 3.5.5.1), encoded by ges:VT84_22790.
- 5-Hydroxy-N-formylkynurenine + H2O <-> 5-Hydroxykynurenine + Formate + H+ in the cytosol. Aryl-formylamine amidohydrolase (EC 3.5.1.9), encoded by cohn:KCTCHS21_44330.
- N-Formylkynurenine + H2O <-> L-Kynurenine + Formate + H+ in the cytosol. Arylformamidase (EC 3.5.1.9), encoded by cohn:KCTCHS21_44330.
- Formylanthranilate + H2O <-> Formate + H+ + Anthranilate in the cytosol. N-Formylanthranilate amidohydrolase (EC 3.5.1.9), encoded by cohn:KCTCHS21_44330.
- L-Kynurenine + H2O -> L-Alanine + H+ + Anthranilate in the cytosol. L-Kynurenine hydrolase (EC 3.7.1.3), no gene assigned.
- Indole-3-acetamide + H2O -> NH3 + Indoleacetate in the cytosol. Indole Acetamide Hydrolase (EC 3.5.1.4), encoded by vei:Veis_0353 or lagg:B0E33_10030.
- NAD + CoA + 2-Oxoadipate <-> Glutaryl-CoA + NADH + CO2 in the cytosol. 2-Oxoadipate Dehydrogenase Complex (EC 1.2.4.2, 1.8.1.4, 2.3.1.61), encoded by pbh:AAW51_2273.
- O2 + L-Tryptophan -> N-Formylkynurenine in the cytosol. L-tryptophan:oxygen 2,3-oxidoreductase (decyclizing) (EC 1.13.11.11, 1.13.11.52), no gene assigned.

Genes: vat:B7L28_07005, dho:Dia5BBH33_02840, ges:VT84_22790, cohn:KCTCHS21_44330, vei:Veis_0353, lagg:B0E33_10030, pbh:AAW51_2273